iBif452 (opencobra/cobratoolbox): Histidine
Organism: an organism or community that the file does not name
8 reactions and 9 genes.

1. ATP phosphoribosyltransferase (ATPPRT), EC 2.4.2.17
   ATP_C10H16N5O13P3 + 5-Phospho-alpha-D-ribose 1-diphosphate_C5H13O14P3 -> Diphosphate_H4O7P2 + 1-(5-Phosphoribosyl)-ATP_C15H25N5O20P4  (cytosol)
   Genes: BIFADO_01205

2. phosphoribosyl-ATP pyrophosphatase (PRATPP), EC 3.6.1.31
   H2O_H2O + 1-(5-Phosphoribosyl)-ATP_C15H25N5O20P4 -> H+ + Diphosphate_H4O7P2 + 1-(5-Phosphoribosyl)-AMP_C15H23N5O14P2  (cytosol)
   Genes: BIFADO_01206

3. phosphoribosyl-AMP cyclohydrolase (PRAMPC), EC 3.5.4.19
   H2O_H2O + 1-(5-Phosphoribosyl)-AMP_C15H23N5O14P2 -> 1-(5-Phosphoribosyl)-5-[(5-phosphoribosylamino)methylideneamino]imidazole-4-carboxamide_C15H25N5O15P2  (cytosol)
   Genes: BIFADO_01212

4. 1-(5-phosphoribosyl)-5-[(5-phosphoribosylamino)methylideneamino)imidazole-4-carboxamide isomerase (PRMICI), EC 5.3.1.16
   1-(5-Phosphoribosyl)-5-[(5-phosphoribosylamino)methylideneamino]imidazole-4-carboxamide_C15H25N5O15P2 <-> 5-[(5-phospho-1-deoxyribulos-1-ylamino)methylideneamino]-1-(5-phosphoribosyl)imidazole-4-carboxamide_C15H25N5O15P2  (cytosol)
   Genes: BIFADO_02239

5. Imidazole-glycerol-3-phosphate synthase (IG3PS), EC 2.4.2.-, 4.1.3.-, 4.3.2.
   L-Glutamine_C5H10N2O3 + 5-[(5-phospho-1-deoxyribulos-1-ylamino)methylideneamino]-1-(5-phosphoribosyl)imidazole-4-carboxamide_C15H25N5O15P2 -> H+ + L-Glutamate_C5H9NO4 + 5-Amino-1-(5-Phospho-D-ribosyl)imidazole-4-carboxamide_C9H15N4O8P + D-erythro-1-(Imidazol-4-yl)glycerol 3-phosphate_C6H11N2O6P  (cytosol)
   Genes: BIFADO_01213 and BIFADO_02240

6. histidinol-phosphate transaminase (HSTPT), EC 2.6.1.9
   L-Glutamate_C5H9NO4 + 3-(Imidazol-4-yl)-2-oxopropyl phosphate_C6H9N2O5P -> 2-Oxoglutarate_C5H6O5 + L-Histidinol phosphate_C6H12N3O4P  (cytosol)
   Genes: BIFADO_02243

7. imidazoleglycerol-phosphate dehydratase (IGPDH), EC 4.2.1.19
   D-erythro-1-(Imidazol-4-yl)glycerol 3-phosphate_C6H11N2O6P -> H2O_H2O + 3-(Imidazol-4-yl)-2-oxopropyl phosphate_C6H9N2O5P  (cytosol)
   Genes: BIFADO_02242

8. histidinol dehydrogenase (HISTD), EC 1.1.1.23
   H2O_H2O + 2 NAD+_C21H27N7O14P2 + L-Histidinol_C6H11N3O -> 3 H+ + 2 NADH_C21H29N7O14P2 + L-Histidine_C6H9N3O2  (cytosol)
   Genes: BIFADO_02244